Mycobacterium_SEED_model (GalanVE/MeIA_2025_Bioinformatica): Fatty acid elongation
Organism: an organism or community that the file does not name
19 reactions and 35 genes.
The model file names no subsystems; reactions are grouped by the subsystem or pathway that their identifiers have in BiGG, VMH, KEGG or MetaCyc, so a group may be only a fragment of its pathway.

1. (S)-3-Hydroxyhexadecanoyl-CoA:NAD+ oxidoreductase, EC 1.1.1.211, 1.1.1.35
   NAD + (S)-3-Hydroxyhexadecanoyl-CoA <-> NADH + H+ + 3-Oxopalmitoyl-CoA  (cytosol_0)
   Genes: (fig|6666666.1447716.peg.866 and (fig|6666666.1447716.peg.866 or fig|6666666.1447716.peg.770 or fig|6666666.1447716.peg.772 or fig|6666666.1447716.peg.4162 or fig|6666666.1447716.peg.919)) or (fig|6666666.1447716.peg.770 or fig|6666666.1447716.peg.866 or fig|6666666.1447716.peg.772 or fig|6666666.1447716.peg.919 or fig|6666666.1447716.peg.4162)

2. myristoyl-CoA:acetylCoA C-myristoyltransferase, EC 2.3.1.155, 2.3.1.16
   Acetyl-CoA + Myristoyl-CoA <-> CoA + 3-Oxopalmitoyl-CoA  (cytosol_0)
   Genes: fig|6666666.1447716.peg.865 or (fig|6666666.1447716.peg.3002 or fig|6666666.1447716.peg.4515 or fig|6666666.1447716.peg.3519 or fig|6666666.1447716.peg.1211 or fig|6666666.1447716.peg.1013 or fig|6666666.1447716.peg.381 or fig|6666666.1447716.peg.624 or fig|6666666.1447716.peg.611 or fig|6666666.1447716.peg.1897 or fig|6666666.1447716.peg.1480)

3. Hexanoyl-CoA:acetyl-CoA C-acyltransferase, EC 2.3.1.16
   Acetyl-CoA + Hexanoyl-CoA <-> CoA + 3-Oxooctanoyl-CoA  (cytosol_0)
   Genes: fig|6666666.1447716.peg.865 or (fig|6666666.1447716.peg.1897 or fig|6666666.1447716.peg.611 or fig|6666666.1447716.peg.1480 or fig|6666666.1447716.peg.381 or fig|6666666.1447716.peg.1211 or fig|6666666.1447716.peg.3519 or fig|6666666.1447716.peg.1013 or fig|6666666.1447716.peg.624 or fig|6666666.1447716.peg.4515 or fig|6666666.1447716.peg.3002)

4. (S)-Hydroxyoctanoyl-CoA:NAD+ oxidoreductase, EC 1.1.1.211, 1.1.1.35
   NAD + (S)-Hydroxyoctanoyl-CoA <-> NADH + H+ + 3-Oxooctanoyl-CoA  (cytosol_0)
   Genes: ((fig|6666666.1447716.peg.770 or fig|6666666.1447716.peg.866 or fig|6666666.1447716.peg.772 or fig|6666666.1447716.peg.919 or fig|6666666.1447716.peg.4162) and fig|6666666.1447716.peg.866) or (fig|6666666.1447716.peg.772 or fig|6666666.1447716.peg.866 or fig|6666666.1447716.peg.770 or fig|6666666.1447716.peg.4162 or fig|6666666.1447716.peg.919)

5. (S)-Hydroxydecanoyl-CoA hydro-lyase, EC 4.2.1.17, 4.2.1.74
   (S)-Hydroxydecanoyl-CoA <-> H2O + (2E)-Decenoyl-CoA  (cytosol_0)
   Genes: fig|6666666.1447716.peg.3441 or fig|6666666.1447716.peg.851 or fig|6666666.1447716.peg.4643 or fig|6666666.1447716.peg.918 or fig|6666666.1447716.peg.2506 or fig|6666666.1447716.peg.973 or fig|6666666.1447716.peg.3177 or fig|6666666.1447716.peg.318 or fig|6666666.1447716.peg.849 or fig|6666666.1447716.peg.3337 or fig|6666666.1447716.peg.4236 or fig|6666666.1447716.peg.2782 or fig|6666666.1447716.peg.1510 or fig|6666666.1447716.peg.3922 or fig|6666666.1447716.peg.4661 or fig|6666666.1447716.peg.4503 or fig|6666666.1447716.peg.995

6. (S)-3-Hydroxydodecanoyl-CoA hydro-lyase, EC 4.2.1.17, 4.2.1.74
   (S)-3-Hydroxydodecanoyl-CoA <-> H2O + (2E)-Dodecenoyl-CoA  (cytosol_0)
   Genes: fig|6666666.1447716.peg.318 or fig|6666666.1447716.peg.3177 or fig|6666666.1447716.peg.973 or fig|6666666.1447716.peg.2506 or fig|6666666.1447716.peg.918 or fig|6666666.1447716.peg.4643 or fig|6666666.1447716.peg.851 or fig|6666666.1447716.peg.3441 or fig|6666666.1447716.peg.4503 or fig|6666666.1447716.peg.995 or fig|6666666.1447716.peg.3922 or fig|6666666.1447716.peg.4661 or fig|6666666.1447716.peg.1510 or fig|6666666.1447716.peg.2782 or fig|6666666.1447716.peg.4236 or fig|6666666.1447716.peg.3337 or fig|6666666.1447716.peg.849

7. (S)-3-Hydroxytetradecanoyl-CoA:NAD+ oxidoreductase, EC 1.1.1.211, 1.1.1.35
   NAD + (S)-3-Hydroxytetradecanoyl-CoA <-> NADH + H+ + 3-Oxotetradecanoyl-CoA  (cytosol_0)
   Genes: (fig|6666666.1447716.peg.866 and (fig|6666666.1447716.peg.772 or fig|6666666.1447716.peg.866 or fig|6666666.1447716.peg.770 or fig|6666666.1447716.peg.4162 or fig|6666666.1447716.peg.919)) or (fig|6666666.1447716.peg.4162 or fig|6666666.1447716.peg.919 or fig|6666666.1447716.peg.772 or fig|6666666.1447716.peg.866 or fig|6666666.1447716.peg.770)

8. Lauroyl-CoA:acetyl-CoA C-acyltransferase, EC 2.3.1.16
   Acetyl-CoA + Lauroyl-CoA <-> CoA + 3-Oxotetradecanoyl-CoA  (cytosol_0)
   Genes: fig|6666666.1447716.peg.865 or (fig|6666666.1447716.peg.3002 or fig|6666666.1447716.peg.4515 or fig|6666666.1447716.peg.624 or fig|6666666.1447716.peg.381 or fig|6666666.1447716.peg.3519 or fig|6666666.1447716.peg.1211 or fig|6666666.1447716.peg.1013 or fig|6666666.1447716.peg.1480 or fig|6666666.1447716.peg.611 or fig|6666666.1447716.peg.1897)

9. (S)-3-Hydroxyhexadecanoyl-CoA hydro-lyase, EC 4.2.1.17, 4.2.1.74
   (S)-3-Hydroxyhexadecanoyl-CoA <-> H2O + (2E)-Hexadecenoyl-CoA  (cytosol_0)
   Genes: fig|6666666.1447716.peg.4236 or fig|6666666.1447716.peg.3337 or fig|6666666.1447716.peg.2782 or fig|6666666.1447716.peg.849 or fig|6666666.1447716.peg.4661 or fig|6666666.1447716.peg.3922 or fig|6666666.1447716.peg.4503 or fig|6666666.1447716.peg.995 or fig|6666666.1447716.peg.1510 or fig|6666666.1447716.peg.918 or fig|6666666.1447716.peg.3441 or fig|6666666.1447716.peg.851 or fig|6666666.1447716.peg.4643 or fig|6666666.1447716.peg.973 or fig|6666666.1447716.peg.3177 or fig|6666666.1447716.peg.318 or fig|6666666.1447716.peg.2506

10. (S)-Hydroxydecanoyl-CoA:NAD+ oxidoreductase, EC 1.1.1.211, 1.1.1.35
   NAD + (S)-Hydroxydecanoyl-CoA <-> NADH + H+ + 3-Oxodecanoyl-CoA  (cytosol_0)
   Genes: (fig|6666666.1447716.peg.866 and (fig|6666666.1447716.peg.919 or fig|6666666.1447716.peg.4162 or fig|6666666.1447716.peg.770 or fig|6666666.1447716.peg.866 or fig|6666666.1447716.peg.772)) or (fig|6666666.1447716.peg.919 or fig|6666666.1447716.peg.4162 or fig|6666666.1447716.peg.770 or fig|6666666.1447716.peg.866 or fig|6666666.1447716.peg.772)

11. Octanoyl-CoA:acetyl-CoA C-acyltransferase, EC 2.3.1.16
   Acetyl-CoA + Octanoyl-CoA <-> CoA + 3-Oxodecanoyl-CoA  (cytosol_0)
   Genes: fig|6666666.1447716.peg.865 or (fig|6666666.1447716.peg.381 or fig|6666666.1447716.peg.3519 or fig|6666666.1447716.peg.1211 or fig|6666666.1447716.peg.1013 or fig|6666666.1447716.peg.624 or fig|6666666.1447716.peg.1897 or fig|6666666.1447716.peg.611 or fig|6666666.1447716.peg.1480 or fig|6666666.1447716.peg.3002 or fig|6666666.1447716.peg.4515)

12. (S)-Hydroxyoctanoyl-CoA hydro-lyase, EC 4.2.1.17, 4.2.1.74
   (S)-Hydroxyoctanoyl-CoA <-> H2O + (2E)-Octenoyl-CoA  (cytosol_0)
   Genes: fig|6666666.1447716.peg.2506 or fig|6666666.1447716.peg.3177 or fig|6666666.1447716.peg.318 or fig|6666666.1447716.peg.973 or fig|6666666.1447716.peg.851 or fig|6666666.1447716.peg.3441 or fig|6666666.1447716.peg.4643 or fig|6666666.1447716.peg.918 or fig|6666666.1447716.peg.1510 or fig|6666666.1447716.peg.4503 or fig|6666666.1447716.peg.995 or fig|6666666.1447716.peg.3922 or fig|6666666.1447716.peg.4661 or fig|6666666.1447716.peg.849 or fig|6666666.1447716.peg.2782 or fig|6666666.1447716.peg.3337 or fig|6666666.1447716.peg.4236

13. Decanoyl-CoA:acetyl-CoA C-acyltransferase, EC 2.3.1.16
   Acetyl-CoA + Decanoyl-CoA <-> CoA + 3-Oxododecanoyl-CoA  (cytosol_0)
   Genes: fig|6666666.1447716.peg.865 or (fig|6666666.1447716.peg.1480 or fig|6666666.1447716.peg.611 or fig|6666666.1447716.peg.1897 or fig|6666666.1447716.peg.624 or fig|6666666.1447716.peg.3519 or fig|6666666.1447716.peg.1013 or fig|6666666.1447716.peg.1211 or fig|6666666.1447716.peg.381 or fig|6666666.1447716.peg.4515 or fig|6666666.1447716.peg.3002)

14. (S)-3-Hydroxydodecanoyl-CoA:NAD+ oxidoreductase, EC 1.1.1.211, 1.1.1.35
   NAD + (S)-3-Hydroxydodecanoyl-CoA <-> NADH + H+ + 3-Oxododecanoyl-CoA  (cytosol_0)
   Genes: ((fig|6666666.1447716.peg.4162 or fig|6666666.1447716.peg.919 or fig|6666666.1447716.peg.772 or fig|6666666.1447716.peg.866 or fig|6666666.1447716.peg.770) and fig|6666666.1447716.peg.866) or (fig|6666666.1447716.peg.772 or fig|6666666.1447716.peg.770 or fig|6666666.1447716.peg.866 or fig|6666666.1447716.peg.919 or fig|6666666.1447716.peg.4162)

15. (3S)-3-Hydroxyacyl-CoA:NAD+ oxidoreductase, EC 1.1.1.-, 1.1.1.211, 1.1.1.35
   NAD + (S)-3-Hydroxyacyl-CoA <-> NADH + H+ + 3-Oxoacyl-CoA  (cytosol_0)
   Genes: fig|6666666.1447716.peg.4162 or fig|6666666.1447716.peg.919 or fig|6666666.1447716.peg.866 or fig|6666666.1447716.peg.770 or fig|6666666.1447716.peg.772

16. (S)-Hydroxyhexanoyl-CoA:NAD+ oxidoreductase, EC 1.1.1.211, 1.1.1.35
   NAD + (S)-Hydroxyhexanoyl-CoA <-> NADH + H+ + 3-Oxohexanoyl-CoA  (cytosol_0)
   Genes: ((fig|6666666.1447716.peg.4162 or fig|6666666.1447716.peg.919 or fig|6666666.1447716.peg.772 or fig|6666666.1447716.peg.866 or fig|6666666.1447716.peg.770) and fig|6666666.1447716.peg.866) or (fig|6666666.1447716.peg.919 or fig|6666666.1447716.peg.4162 or fig|6666666.1447716.peg.772 or fig|6666666.1447716.peg.770 or fig|6666666.1447716.peg.866)

17. butanoyl CoA acetyl CoA C butanoyltransferase, EC 2.3.1.16, 2.3.1.9
   Acetyl-CoA + Butyryl-CoA <-> CoA + 3-Oxohexanoyl-CoA  (cytosol_0)
   Genes: fig|6666666.1447716.peg.865 or (fig|6666666.1447716.peg.4515 or fig|6666666.1447716.peg.3002 or fig|6666666.1447716.peg.1480 or fig|6666666.1447716.peg.1897 or fig|6666666.1447716.peg.611 or fig|6666666.1447716.peg.624 or fig|6666666.1447716.peg.381 or fig|6666666.1447716.peg.1013 or fig|6666666.1447716.peg.3519 or fig|6666666.1447716.peg.1211) or (fig|6666666.1447716.peg.611 or fig|6666666.1447716.peg.1480 or fig|6666666.1447716.peg.3519 or fig|6666666.1447716.peg.3890 or fig|6666666.1447716.peg.1211 or fig|6666666.1447716.peg.1013 or fig|6666666.1447716.peg.2079)

18. (S)-3-Hydroxytetradecanoyl-CoA hydro-lyase, EC 4.2.1.17, 4.2.1.74
   (S)-3-Hydroxytetradecanoyl-CoA <-> H2O + (2E)-Tetradecenoyl-CoA  (cytosol_0)
   Genes: fig|6666666.1447716.peg.995 or fig|6666666.1447716.peg.4503 or fig|6666666.1447716.peg.3922 or fig|6666666.1447716.peg.4661 or fig|6666666.1447716.peg.1510 or fig|6666666.1447716.peg.2782 or fig|6666666.1447716.peg.3337 or fig|6666666.1447716.peg.4236 or fig|6666666.1447716.peg.849 or fig|6666666.1447716.peg.3177 or fig|6666666.1447716.peg.318 or fig|6666666.1447716.peg.973 or fig|6666666.1447716.peg.2506 or fig|6666666.1447716.peg.918 or fig|6666666.1447716.peg.4643 or fig|6666666.1447716.peg.851 or fig|6666666.1447716.peg.3441

19. (S)-Hydroxyhexanoyl-CoA hydro-lyase, EC 4.2.1.-, 4.2.1.17, 4.2.1.74
   (S)-Hydroxyhexanoyl-CoA -> (2E)-Hexenoyl-CoA + H2O  (cytosol_0)
   Genes: unknown gene

Genes: fig|6666666.1447716.peg.866, fig|6666666.1447716.peg.770, fig|6666666.1447716.peg.772, fig|6666666.1447716.peg.4162, fig|6666666.1447716.peg.919, fig|6666666.1447716.peg.865, fig|6666666.1447716.peg.1897, fig|6666666.1447716.peg.611, fig|6666666.1447716.peg.1480, fig|6666666.1447716.peg.381, fig|6666666.1447716.peg.1211, fig|6666666.1447716.peg.3519, fig|6666666.1447716.peg.1013, fig|6666666.1447716.peg.624, fig|6666666.1447716.peg.4515, fig|6666666.1447716.peg.3002, fig|6666666.1447716.peg.3441, fig|6666666.1447716.peg.851, fig|6666666.1447716.peg.4643, fig|6666666.1447716.peg.918, fig|6666666.1447716.peg.2506, fig|6666666.1447716.peg.973, fig|6666666.1447716.peg.3177, fig|6666666.1447716.peg.318, fig|6666666.1447716.peg.849, fig|6666666.1447716.peg.3337, fig|6666666.1447716.peg.4236, fig|6666666.1447716.peg.2782, fig|6666666.1447716.peg.1510, fig|6666666.1447716.peg.3922, fig|6666666.1447716.peg.4661, fig|6666666.1447716.peg.4503, fig|6666666.1447716.peg.995, fig|6666666.1447716.peg.3890, fig|6666666.1447716.peg.2079